modelKMX_PH20 (edkerk/pcSecYeastSpecies): Reactions with no subsystem (part 106 of 106)
Organism: an organism or community that the file does not name
17129 reactions and 738 genes.

17103. r_KLMA_70415_peptide_translation
   573 ATP + 1146 H2O + 573 GTP + 12 Val-tRNA(Val) + 9 Ile-tRNA(Ile) + 17 Leu-tRNA(Leu) + 2 Trp-tRNA(Trp) + 9 Met-tRNA(Met) + 4 His-tRNA(His) + 5 Tyr-tRNA(Tyr) + 26 Ala-tRNA(Ala) + 11 Asn-tRNA(Asn) + 11 Gln-tRNA(Gln) + 21 Gly-tRNA(Gly) + 29 Lys-tRNA(Lys) + 7 Phe-tRNA(Phe) + 8 Pro-tRNA(Pro) + 32 Ser-tRNA(Ser) + 10 Thr-tRNA(Thr) + 12 Asp-tRNA(Asp) + 24 s_0428 + 37 s_0748 => 1146 H+ + 573 ADP + 1146 phosphate + 573 GDP + 12 tRNA(Val), cytoplasmic + 9 tRNA(Ile), cytoplasmic + 17 tRNA(Leu), cytoplasmic + 2 tRNA(Trp), cytoplasmic + 9 tRNA(Met), cytoplasmic + 4 tRNA(His), cytoplasmic + 5 tRNA(Tyr), cytoplasmic + 26 tRNA(Ala), cytoplasmic + 11 tRNA(Asn), cytoplasmic + 11 tRNA(Gln), cytoplasmic + 21 tRNA(Gly), cytoplasmic + 29 tRNA(Lys), cytoplasmic + 7 tRNA(Phe), cytoplasmic + 8 tRNA(Pro), cytoplasmic + 32 tRNA(Ser), cytoplasmic + 10 tRNA(Thr), cytoplasmic + 12 tRNA(Asp), cytoplasmic + 24 s_1583 + 37 s_1591 + KLMA 70415 peptide  (cytoplasm)

17104. r_KLMA_70417_peptide_translation
   1355 ATP + 2710 H2O + 1355 GTP + 47 Val-tRNA(Val) + 38 Ile-tRNA(Ile) + 72 Leu-tRNA(Leu) + 7 Trp-tRNA(Trp) + 17 Met-tRNA(Met) + 9 Cys-tRNA(Cys) + 15 His-tRNA(His) + 22 Tyr-tRNA(Tyr) + 34 Ala-tRNA(Ala) + 33 Asn-tRNA(Asn) + 28 Gln-tRNA(Gln) + 25 Gly-tRNA(Gly) + 58 Lys-tRNA(Lys) + 34 Phe-tRNA(Phe) + 23 Pro-tRNA(Pro) + 53 Ser-tRNA(Ser) + 27 Thr-tRNA(Thr) + 42 Asp-tRNA(Asp) + 38 s_0428 + 55 s_0748 => 2710 H+ + 1355 ADP + 2710 phosphate + 1355 GDP + 47 tRNA(Val), cytoplasmic + 38 tRNA(Ile), cytoplasmic + 72 tRNA(Leu), cytoplasmic + 7 tRNA(Trp), cytoplasmic + 17 tRNA(Met), cytoplasmic + 9 tRNA(Cys), cytoplasmic + 15 tRNA(His), cytoplasmic + 22 tRNA(Tyr), cytoplasmic + 34 tRNA(Ala), cytoplasmic + 33 tRNA(Asn), cytoplasmic + 28 tRNA(Gln), cytoplasmic + 25 tRNA(Gly), cytoplasmic + 58 tRNA(Lys), cytoplasmic + 34 tRNA(Phe), cytoplasmic + 23 tRNA(Pro), cytoplasmic + 53 tRNA(Ser), cytoplasmic + 27 tRNA(Thr), cytoplasmic + 42 tRNA(Asp), cytoplasmic + 38 s_1583 + 55 s_1591 + KLMA 70417 peptide  (cytoplasm)

17105. r_KLMA_70419_peptide_translation
   991 ATP + 1982 H2O + 991 GTP + 28 Val-tRNA(Val) + 18 Ile-tRNA(Ile) + 34 Leu-tRNA(Leu) + 2 Trp-tRNA(Trp) + 12 Met-tRNA(Met) + 8 His-tRNA(His) + 14 Tyr-tRNA(Tyr) + 43 Ala-tRNA(Ala) + 19 Asn-tRNA(Asn) + 19 Gln-tRNA(Gln) + 23 Gly-tRNA(Gly) + 52 Lys-tRNA(Lys) + 19 Phe-tRNA(Phe) + 22 Pro-tRNA(Pro) + 35 Ser-tRNA(Ser) + 13 Thr-tRNA(Thr) + 54 Asp-tRNA(Asp) + 21 s_0428 + 59 s_0748 => 1982 H+ + 991 ADP + 1982 phosphate + 991 GDP + 28 tRNA(Val), cytoplasmic + 18 tRNA(Ile), cytoplasmic + 34 tRNA(Leu), cytoplasmic + 2 tRNA(Trp), cytoplasmic + 12 tRNA(Met), cytoplasmic + 8 tRNA(His), cytoplasmic + 14 tRNA(Tyr), cytoplasmic + 43 tRNA(Ala), cytoplasmic + 19 tRNA(Asn), cytoplasmic + 19 tRNA(Gln), cytoplasmic + 23 tRNA(Gly), cytoplasmic + 52 tRNA(Lys), cytoplasmic + 19 tRNA(Phe), cytoplasmic + 22 tRNA(Pro), cytoplasmic + 35 tRNA(Ser), cytoplasmic + 13 tRNA(Thr), cytoplasmic + 54 tRNA(Asp), cytoplasmic + 21 s_1583 + 59 s_1591 + KLMA 70419 peptide  (cytoplasm)

17106. r_KLMA_70422_peptide_translation
   945 ATP + 1890 H2O + 945 GTP + 33 Val-tRNA(Val) + 29 Ile-tRNA(Ile) + 34 Leu-tRNA(Leu) + 3 Trp-tRNA(Trp) + 12 Met-tRNA(Met) + 6 Cys-tRNA(Cys) + 2 His-tRNA(His) + 11 Tyr-tRNA(Tyr) + 38 Ala-tRNA(Ala) + 14 Asn-tRNA(Asn) + 13 Gln-tRNA(Gln) + 36 Gly-tRNA(Gly) + 38 Lys-tRNA(Lys) + 14 Phe-tRNA(Phe) + 29 Pro-tRNA(Pro) + 30 Ser-tRNA(Ser) + 24 Thr-tRNA(Thr) + 30 Asp-tRNA(Asp) + 32 s_0428 + 44 s_0748 => 1890 H+ + 945 ADP + 1890 phosphate + 945 GDP + 33 tRNA(Val), cytoplasmic + 29 tRNA(Ile), cytoplasmic + 34 tRNA(Leu), cytoplasmic + 3 tRNA(Trp), cytoplasmic + 12 tRNA(Met), cytoplasmic + 6 tRNA(Cys), cytoplasmic + 2 tRNA(His), cytoplasmic + 11 tRNA(Tyr), cytoplasmic + 38 tRNA(Ala), cytoplasmic + 14 tRNA(Asn), cytoplasmic + 13 tRNA(Gln), cytoplasmic + 36 tRNA(Gly), cytoplasmic + 38 tRNA(Lys), cytoplasmic + 14 tRNA(Phe), cytoplasmic + 29 tRNA(Pro), cytoplasmic + 30 tRNA(Ser), cytoplasmic + 24 tRNA(Thr), cytoplasmic + 30 tRNA(Asp), cytoplasmic + 32 s_1583 + 44 s_1591 + KLMA 70422 peptide  (cytoplasm)

17107. r_KLMA_70440_peptide_translation
   625 ATP + 1250 H2O + 625 GTP + 30 Val-tRNA(Val) + 14 Ile-tRNA(Ile) + 26 Leu-tRNA(Leu) + 3 Trp-tRNA(Trp) + 22 Met-tRNA(Met) + Cys-tRNA(Cys) + 10 His-tRNA(His) + 7 Tyr-tRNA(Tyr) + 18 Ala-tRNA(Ala) + 16 Asn-tRNA(Asn) + 18 Gln-tRNA(Gln) + 19 Gly-tRNA(Gly) + 21 Lys-tRNA(Lys) + 8 Phe-tRNA(Phe) + 9 Pro-tRNA(Pro) + 19 Ser-tRNA(Ser) + 15 Thr-tRNA(Thr) + 17 Asp-tRNA(Asp) + 15 s_0428 + 24 s_0748 => 1250 H+ + 625 ADP + 1250 phosphate + 625 GDP + 30 tRNA(Val), cytoplasmic + 14 tRNA(Ile), cytoplasmic + 26 tRNA(Leu), cytoplasmic + 3 tRNA(Trp), cytoplasmic + 22 tRNA(Met), cytoplasmic + tRNA(Cys), cytoplasmic + 10 tRNA(His), cytoplasmic + 7 tRNA(Tyr), cytoplasmic + 18 tRNA(Ala), cytoplasmic + 16 tRNA(Asn), cytoplasmic + 18 tRNA(Gln), cytoplasmic + 19 tRNA(Gly), cytoplasmic + 21 tRNA(Lys), cytoplasmic + 8 tRNA(Phe), cytoplasmic + 9 tRNA(Pro), cytoplasmic + 19 tRNA(Ser), cytoplasmic + 15 tRNA(Thr), cytoplasmic + 17 tRNA(Asp), cytoplasmic + 15 s_1583 + 24 s_1591 + KLMA 70440 peptide  (cytoplasm)

17108. r_KLMA_70445_peptide_translation
   417 ATP + 834 H2O + 417 GTP + 10 Val-tRNA(Val) + 11 Ile-tRNA(Ile) + 16 Leu-tRNA(Leu) + 2 Met-tRNA(Met) + 2 His-tRNA(His) + 2 Tyr-tRNA(Tyr) + 13 Ala-tRNA(Ala) + 9 Asn-tRNA(Asn) + 10 Gln-tRNA(Gln) + 9 Gly-tRNA(Gly) + 39 Lys-tRNA(Lys) + 4 Phe-tRNA(Phe) + 4 Pro-tRNA(Pro) + 15 Ser-tRNA(Ser) + 12 Thr-tRNA(Thr) + 9 Asp-tRNA(Asp) + 20 s_0428 + 21 s_0748 => 834 H+ + 417 ADP + 834 phosphate + 417 GDP + 10 tRNA(Val), cytoplasmic + 11 tRNA(Ile), cytoplasmic + 16 tRNA(Leu), cytoplasmic + 2 tRNA(Met), cytoplasmic + 2 tRNA(His), cytoplasmic + 2 tRNA(Tyr), cytoplasmic + 13 tRNA(Ala), cytoplasmic + 9 tRNA(Asn), cytoplasmic + 10 tRNA(Gln), cytoplasmic + 9 tRNA(Gly), cytoplasmic + 39 tRNA(Lys), cytoplasmic + 4 tRNA(Phe), cytoplasmic + 4 tRNA(Pro), cytoplasmic + 15 tRNA(Ser), cytoplasmic + 12 tRNA(Thr), cytoplasmic + 9 tRNA(Asp), cytoplasmic + 20 s_1583 + 21 s_1591 + KLMA 70445 peptide  (cytoplasm)

17109. r_KLMA_70449_peptide_translation
   1197 ATP + 2394 H2O + 1197 GTP + 35 Val-tRNA(Val) + 53 Ile-tRNA(Ile) + 56 Leu-tRNA(Leu) + 6 Trp-tRNA(Trp) + 13 Met-tRNA(Met) + 5 Cys-tRNA(Cys) + 9 His-tRNA(His) + 16 Tyr-tRNA(Tyr) + 32 Ala-tRNA(Ala) + 23 Asn-tRNA(Asn) + 24 Gln-tRNA(Gln) + 27 Gly-tRNA(Gly) + 55 Lys-tRNA(Lys) + 28 Phe-tRNA(Phe) + 26 Pro-tRNA(Pro) + 49 Ser-tRNA(Ser) + 35 Thr-tRNA(Thr) + 39 Asp-tRNA(Asp) + 31 s_0428 + 36 s_0748 => 2394 H+ + 1197 ADP + 2394 phosphate + 1197 GDP + 35 tRNA(Val), cytoplasmic + 53 tRNA(Ile), cytoplasmic + 56 tRNA(Leu), cytoplasmic + 6 tRNA(Trp), cytoplasmic + 13 tRNA(Met), cytoplasmic + 5 tRNA(Cys), cytoplasmic + 9 tRNA(His), cytoplasmic + 16 tRNA(Tyr), cytoplasmic + 32 tRNA(Ala), cytoplasmic + 23 tRNA(Asn), cytoplasmic + 24 tRNA(Gln), cytoplasmic + 27 tRNA(Gly), cytoplasmic + 55 tRNA(Lys), cytoplasmic + 28 tRNA(Phe), cytoplasmic + 26 tRNA(Pro), cytoplasmic + 49 tRNA(Ser), cytoplasmic + 35 tRNA(Thr), cytoplasmic + 39 tRNA(Asp), cytoplasmic + 31 s_1583 + 36 s_1591 + KLMA 70449 peptide  (cytoplasm)

17110. r_KLMA_80023_peptide_translation
   1113 ATP + 2226 H2O + 1113 GTP + 19 Val-tRNA(Val) + 34 Ile-tRNA(Ile) + 49 Leu-tRNA(Leu) + 12 Trp-tRNA(Trp) + 15 Met-tRNA(Met) + 3 Cys-tRNA(Cys) + 13 His-tRNA(His) + 28 Tyr-tRNA(Tyr) + 32 Ala-tRNA(Ala) + 22 Asn-tRNA(Asn) + 15 Gln-tRNA(Gln) + 48 Gly-tRNA(Gly) + 41 Lys-tRNA(Lys) + 29 Phe-tRNA(Phe) + 35 Pro-tRNA(Pro) + 25 Ser-tRNA(Ser) + 36 Thr-tRNA(Thr) + 39 Asp-tRNA(Asp) + 19 s_0428 + 42 s_0748 => 2226 H+ + 1113 ADP + 2226 phosphate + 1113 GDP + 19 tRNA(Val), cytoplasmic + 34 tRNA(Ile), cytoplasmic + 49 tRNA(Leu), cytoplasmic + 12 tRNA(Trp), cytoplasmic + 15 tRNA(Met), cytoplasmic + 3 tRNA(Cys), cytoplasmic + 13 tRNA(His), cytoplasmic + 28 tRNA(Tyr), cytoplasmic + 32 tRNA(Ala), cytoplasmic + 22 tRNA(Asn), cytoplasmic + 15 tRNA(Gln), cytoplasmic + 48 tRNA(Gly), cytoplasmic + 41 tRNA(Lys), cytoplasmic + 29 tRNA(Phe), cytoplasmic + 35 tRNA(Pro), cytoplasmic + 25 tRNA(Ser), cytoplasmic + 36 tRNA(Thr), cytoplasmic + 39 tRNA(Asp), cytoplasmic + 19 s_1583 + 42 s_1591 + KLMA 80023 peptide  (cytoplasm)

17111. r_KLMA_80030_peptide_translation
   567 ATP + 1134 H2O + 567 GTP + 20 Val-tRNA(Val) + 4 Ile-tRNA(Ile) + 16 Leu-tRNA(Leu) + 9 Met-tRNA(Met) + 4 Cys-tRNA(Cys) + 6 His-tRNA(His) + 8 Tyr-tRNA(Tyr) + 32 Ala-tRNA(Ala) + 17 Asn-tRNA(Asn) + 16 Gln-tRNA(Gln) + 14 Gly-tRNA(Gly) + 31 Lys-tRNA(Lys) + 5 Phe-tRNA(Phe) + 11 Pro-tRNA(Pro) + 22 Ser-tRNA(Ser) + 11 Thr-tRNA(Thr) + 11 Asp-tRNA(Asp) + 21 s_0428 + 25 s_0748 => 1134 H+ + 567 ADP + 1134 phosphate + 567 GDP + 20 tRNA(Val), cytoplasmic + 4 tRNA(Ile), cytoplasmic + 16 tRNA(Leu), cytoplasmic + 9 tRNA(Met), cytoplasmic + 4 tRNA(Cys), cytoplasmic + 6 tRNA(His), cytoplasmic + 8 tRNA(Tyr), cytoplasmic + 32 tRNA(Ala), cytoplasmic + 17 tRNA(Asn), cytoplasmic + 16 tRNA(Gln), cytoplasmic + 14 tRNA(Gly), cytoplasmic + 31 tRNA(Lys), cytoplasmic + 5 tRNA(Phe), cytoplasmic + 11 tRNA(Pro), cytoplasmic + 22 tRNA(Ser), cytoplasmic + 11 tRNA(Thr), cytoplasmic + 11 tRNA(Asp), cytoplasmic + 21 s_1583 + 25 s_1591 + KLMA 80030 peptide  (cytoplasm)

17112. r_KLMA_80081_peptide_translation
   407 ATP + 814 H2O + 407 GTP + 8 Val-tRNA(Val) + 6 Ile-tRNA(Ile) + 13 Leu-tRNA(Leu) + Trp-tRNA(Trp) + 10 Met-tRNA(Met) + 4 Cys-tRNA(Cys) + 3 His-tRNA(His) + 4 Tyr-tRNA(Tyr) + 18 Ala-tRNA(Ala) + 9 Asn-tRNA(Asn) + 7 Gln-tRNA(Gln) + 5 Gly-tRNA(Gly) + 23 Lys-tRNA(Lys) + 10 Phe-tRNA(Phe) + 5 Pro-tRNA(Pro) + 10 Ser-tRNA(Ser) + 5 Thr-tRNA(Thr) + 9 Asp-tRNA(Asp) + 26 s_0428 + 27 s_0748 => 814 H+ + 407 ADP + 814 phosphate + 407 GDP + 8 tRNA(Val), cytoplasmic + 6 tRNA(Ile), cytoplasmic + 13 tRNA(Leu), cytoplasmic + tRNA(Trp), cytoplasmic + 10 tRNA(Met), cytoplasmic + 4 tRNA(Cys), cytoplasmic + 3 tRNA(His), cytoplasmic + 4 tRNA(Tyr), cytoplasmic + 18 tRNA(Ala), cytoplasmic + 9 tRNA(Asn), cytoplasmic + 7 tRNA(Gln), cytoplasmic + 5 tRNA(Gly), cytoplasmic + 23 tRNA(Lys), cytoplasmic + 10 tRNA(Phe), cytoplasmic + 5 tRNA(Pro), cytoplasmic + 10 tRNA(Ser), cytoplasmic + 5 tRNA(Thr), cytoplasmic + 9 tRNA(Asp), cytoplasmic + 26 s_1583 + 27 s_1591 + KLMA 80081 peptide  (cytoplasm)

17113. r_KLMA_80096_peptide_translation
   385 ATP + 770 H2O + 385 GTP + 27 Val-tRNA(Val) + 18 Ile-tRNA(Ile) + 10 Leu-tRNA(Leu) + 2 Met-tRNA(Met) + Cys-tRNA(Cys) + 4 His-tRNA(His) + 6 Tyr-tRNA(Tyr) + 6 Ala-tRNA(Ala) + 12 Asn-tRNA(Asn) + 8 Gln-tRNA(Gln) + 12 Gly-tRNA(Gly) + 21 Lys-tRNA(Lys) + 6 Phe-tRNA(Phe) + 4 Pro-tRNA(Pro) + 9 Ser-tRNA(Ser) + 13 Thr-tRNA(Thr) + 10 Asp-tRNA(Asp) + 11 s_0428 + 12 s_0748 => 770 H+ + 385 ADP + 770 phosphate + 385 GDP + 27 tRNA(Val), cytoplasmic + 18 tRNA(Ile), cytoplasmic + 10 tRNA(Leu), cytoplasmic + 2 tRNA(Met), cytoplasmic + tRNA(Cys), cytoplasmic + 4 tRNA(His), cytoplasmic + 6 tRNA(Tyr), cytoplasmic + 6 tRNA(Ala), cytoplasmic + 12 tRNA(Asn), cytoplasmic + 8 tRNA(Gln), cytoplasmic + 12 tRNA(Gly), cytoplasmic + 21 tRNA(Lys), cytoplasmic + 6 tRNA(Phe), cytoplasmic + 4 tRNA(Pro), cytoplasmic + 9 tRNA(Ser), cytoplasmic + 13 tRNA(Thr), cytoplasmic + 10 tRNA(Asp), cytoplasmic + 11 s_1583 + 12 s_1591 + KLMA 80096 peptide  (cytoplasm)

17114. r_KLMA_80126_peptide_translation
   1411 ATP + 2822 H2O + 1411 GTP + 40 Val-tRNA(Val) + 44 Ile-tRNA(Ile) + 56 Leu-tRNA(Leu) + 2 Trp-tRNA(Trp) + 12 Met-tRNA(Met) + 5 Cys-tRNA(Cys) + 14 His-tRNA(His) + 31 Tyr-tRNA(Tyr) + 23 Ala-tRNA(Ala) + 33 Asn-tRNA(Asn) + 34 Gln-tRNA(Gln) + 36 Gly-tRNA(Gly) + 69 Lys-tRNA(Lys) + 36 Phe-tRNA(Phe) + 27 Pro-tRNA(Pro) + 51 Ser-tRNA(Ser) + 32 Thr-tRNA(Thr) + 50 Asp-tRNA(Asp) + 39 s_0428 + 71 s_0748 => 2822 H+ + 1411 ADP + 2822 phosphate + 1411 GDP + 40 tRNA(Val), cytoplasmic + 44 tRNA(Ile), cytoplasmic + 56 tRNA(Leu), cytoplasmic + 2 tRNA(Trp), cytoplasmic + 12 tRNA(Met), cytoplasmic + 5 tRNA(Cys), cytoplasmic + 14 tRNA(His), cytoplasmic + 31 tRNA(Tyr), cytoplasmic + 23 tRNA(Ala), cytoplasmic + 33 tRNA(Asn), cytoplasmic + 34 tRNA(Gln), cytoplasmic + 36 tRNA(Gly), cytoplasmic + 69 tRNA(Lys), cytoplasmic + 36 tRNA(Phe), cytoplasmic + 27 tRNA(Pro), cytoplasmic + 51 tRNA(Ser), cytoplasmic + 32 tRNA(Thr), cytoplasmic + 50 tRNA(Asp), cytoplasmic + 39 s_1583 + 71 s_1591 + KLMA 80126 peptide  (cytoplasm)

17115. r_KLMA_80170_peptide_translation
   1257 ATP + 2514 H2O + 1257 GTP + 35 Val-tRNA(Val) + 29 Ile-tRNA(Ile) + 51 Leu-tRNA(Leu) + Trp-tRNA(Trp) + 11 Met-tRNA(Met) + 7 Cys-tRNA(Cys) + 8 His-tRNA(His) + 14 Tyr-tRNA(Tyr) + 57 Ala-tRNA(Ala) + 23 Asn-tRNA(Asn) + 28 Gln-tRNA(Gln) + 31 Gly-tRNA(Gly) + 64 Lys-tRNA(Lys) + 26 Phe-tRNA(Phe) + 28 Pro-tRNA(Pro) + 34 Ser-tRNA(Ser) + 29 Thr-tRNA(Thr) + 51 Asp-tRNA(Asp) + 31 s_0428 + 70 s_0748 => 2514 H+ + 1257 ADP + 2514 phosphate + 1257 GDP + 35 tRNA(Val), cytoplasmic + 29 tRNA(Ile), cytoplasmic + 51 tRNA(Leu), cytoplasmic + tRNA(Trp), cytoplasmic + 11 tRNA(Met), cytoplasmic + 7 tRNA(Cys), cytoplasmic + 8 tRNA(His), cytoplasmic + 14 tRNA(Tyr), cytoplasmic + 57 tRNA(Ala), cytoplasmic + 23 tRNA(Asn), cytoplasmic + 28 tRNA(Gln), cytoplasmic + 31 tRNA(Gly), cytoplasmic + 64 tRNA(Lys), cytoplasmic + 26 tRNA(Phe), cytoplasmic + 28 tRNA(Pro), cytoplasmic + 34 tRNA(Ser), cytoplasmic + 29 tRNA(Thr), cytoplasmic + 51 tRNA(Asp), cytoplasmic + 31 s_1583 + 70 s_1591 + KLMA 80170 peptide  (cytoplasm)

17116. r_KLMA_80194_peptide_translation
   581 ATP + 1162 H2O + 581 GTP + 11 Val-tRNA(Val) + 10 Ile-tRNA(Ile) + 18 Leu-tRNA(Leu) + 5 Trp-tRNA(Trp) + 8 Met-tRNA(Met) + Cys-tRNA(Cys) + 4 His-tRNA(His) + 2 Tyr-tRNA(Tyr) + 17 Ala-tRNA(Ala) + 11 Asn-tRNA(Asn) + 7 Gln-tRNA(Gln) + 18 Gly-tRNA(Gly) + 68 Lys-tRNA(Lys) + 6 Phe-tRNA(Phe) + 4 Pro-tRNA(Pro) + 23 Ser-tRNA(Ser) + 15 Thr-tRNA(Thr) + 28 Asp-tRNA(Asp) + 13 s_0428 + 21 s_0748 => 1162 H+ + 581 ADP + 1162 phosphate + 581 GDP + 11 tRNA(Val), cytoplasmic + 10 tRNA(Ile), cytoplasmic + 18 tRNA(Leu), cytoplasmic + 5 tRNA(Trp), cytoplasmic + 8 tRNA(Met), cytoplasmic + tRNA(Cys), cytoplasmic + 4 tRNA(His), cytoplasmic + 2 tRNA(Tyr), cytoplasmic + 17 tRNA(Ala), cytoplasmic + 11 tRNA(Asn), cytoplasmic + 7 tRNA(Gln), cytoplasmic + 18 tRNA(Gly), cytoplasmic + 68 tRNA(Lys), cytoplasmic + 6 tRNA(Phe), cytoplasmic + 4 tRNA(Pro), cytoplasmic + 23 tRNA(Ser), cytoplasmic + 15 tRNA(Thr), cytoplasmic + 28 tRNA(Asp), cytoplasmic + 13 s_1583 + 21 s_1591 + KLMA 80194 peptide  (cytoplasm)

17117. r_KLMA_80222_peptide_translation
   379 ATP + 758 H2O + 379 GTP + 14 Val-tRNA(Val) + 15 Ile-tRNA(Ile) + 21 Leu-tRNA(Leu) + 2 Met-tRNA(Met) + 5 His-tRNA(His) + 3 Tyr-tRNA(Tyr) + 14 Ala-tRNA(Ala) + 6 Asn-tRNA(Asn) + 13 Gln-tRNA(Gln) + 6 Gly-tRNA(Gly) + 20 Lys-tRNA(Lys) + 8 Phe-tRNA(Phe) + 9 Pro-tRNA(Pro) + 11 Ser-tRNA(Ser) + 8 Thr-tRNA(Thr) + 8 Asp-tRNA(Asp) + 13 s_0428 + 13 s_0748 => 758 H+ + 379 ADP + 758 phosphate + 379 GDP + 14 tRNA(Val), cytoplasmic + 15 tRNA(Ile), cytoplasmic + 21 tRNA(Leu), cytoplasmic + 2 tRNA(Met), cytoplasmic + 5 tRNA(His), cytoplasmic + 3 tRNA(Tyr), cytoplasmic + 14 tRNA(Ala), cytoplasmic + 6 tRNA(Asn), cytoplasmic + 13 tRNA(Gln), cytoplasmic + 6 tRNA(Gly), cytoplasmic + 20 tRNA(Lys), cytoplasmic + 8 tRNA(Phe), cytoplasmic + 9 tRNA(Pro), cytoplasmic + 11 tRNA(Ser), cytoplasmic + 8 tRNA(Thr), cytoplasmic + 8 tRNA(Asp), cytoplasmic + 13 s_1583 + 13 s_1591 + KLMA 80222 peptide  (cytoplasm)

17118. r_KLMA_80272_peptide_translation
   1317 ATP + 2634 H2O + 1317 GTP + 37 Val-tRNA(Val) + 43 Ile-tRNA(Ile) + 74 Leu-tRNA(Leu) + 4 Trp-tRNA(Trp) + 8 Met-tRNA(Met) + 3 Cys-tRNA(Cys) + 16 His-tRNA(His) + 19 Tyr-tRNA(Tyr) + 48 Ala-tRNA(Ala) + 26 Asn-tRNA(Asn) + 26 Gln-tRNA(Gln) + 29 Gly-tRNA(Gly) + 67 Lys-tRNA(Lys) + 22 Phe-tRNA(Phe) + 16 Pro-tRNA(Pro) + 54 Ser-tRNA(Ser) + 25 Thr-tRNA(Thr) + 40 Asp-tRNA(Asp) + 31 s_0428 + 70 s_0748 => 2634 H+ + 1317 ADP + 2634 phosphate + 1317 GDP + 37 tRNA(Val), cytoplasmic + 43 tRNA(Ile), cytoplasmic + 74 tRNA(Leu), cytoplasmic + 4 tRNA(Trp), cytoplasmic + 8 tRNA(Met), cytoplasmic + 3 tRNA(Cys), cytoplasmic + 16 tRNA(His), cytoplasmic + 19 tRNA(Tyr), cytoplasmic + 48 tRNA(Ala), cytoplasmic + 26 tRNA(Asn), cytoplasmic + 26 tRNA(Gln), cytoplasmic + 29 tRNA(Gly), cytoplasmic + 67 tRNA(Lys), cytoplasmic + 22 tRNA(Phe), cytoplasmic + 16 tRNA(Pro), cytoplasmic + 54 tRNA(Ser), cytoplasmic + 25 tRNA(Thr), cytoplasmic + 40 tRNA(Asp), cytoplasmic + 31 s_1583 + 70 s_1591 + KLMA 80272 peptide  (cytoplasm)

17119. r_KLMA_80354_peptide_translation
   413 ATP + 826 H2O + 413 GTP + 15 Val-tRNA(Val) + 13 Ile-tRNA(Ile) + 21 Leu-tRNA(Leu) + Trp-tRNA(Trp) + 4 Met-tRNA(Met) + 4 Cys-tRNA(Cys) + 2 His-tRNA(His) + 8 Tyr-tRNA(Tyr) + 14 Ala-tRNA(Ala) + 7 Asn-tRNA(Asn) + 5 Gln-tRNA(Gln) + 19 Gly-tRNA(Gly) + 14 Lys-tRNA(Lys) + 12 Phe-tRNA(Phe) + 7 Pro-tRNA(Pro) + 16 Ser-tRNA(Ser) + 11 Thr-tRNA(Thr) + 14 Asp-tRNA(Asp) + 7 s_0428 + 12 s_0748 => 826 H+ + 413 ADP + 826 phosphate + 413 GDP + 15 tRNA(Val), cytoplasmic + 13 tRNA(Ile), cytoplasmic + 21 tRNA(Leu), cytoplasmic + tRNA(Trp), cytoplasmic + 4 tRNA(Met), cytoplasmic + 4 tRNA(Cys), cytoplasmic + 2 tRNA(His), cytoplasmic + 8 tRNA(Tyr), cytoplasmic + 14 tRNA(Ala), cytoplasmic + 7 tRNA(Asn), cytoplasmic + 5 tRNA(Gln), cytoplasmic + 19 tRNA(Gly), cytoplasmic + 14 tRNA(Lys), cytoplasmic + 12 tRNA(Phe), cytoplasmic + 7 tRNA(Pro), cytoplasmic + 16 tRNA(Ser), cytoplasmic + 11 tRNA(Thr), cytoplasmic + 14 tRNA(Asp), cytoplasmic + 7 s_1583 + 12 s_1591 + KLMA 80354 peptide  (cytoplasm)

17120. r_KLMA_80365_peptide_translation
   427 ATP + 854 H2O + 427 GTP + 8 Val-tRNA(Val) + 10 Ile-tRNA(Ile) + 10 Leu-tRNA(Leu) + 3 Trp-tRNA(Trp) + 3 Met-tRNA(Met) + Cys-tRNA(Cys) + 5 His-tRNA(His) + 6 Tyr-tRNA(Tyr) + 27 Ala-tRNA(Ala) + 11 Asn-tRNA(Asn) + 7 Gln-tRNA(Gln) + 17 Gly-tRNA(Gly) + 23 Lys-tRNA(Lys) + 7 Phe-tRNA(Phe) + 3 Pro-tRNA(Pro) + 13 Ser-tRNA(Ser) + 18 Thr-tRNA(Thr) + 3 Asp-tRNA(Asp) + 23 s_0428 + 15 s_0748 => 854 H+ + 427 ADP + 854 phosphate + 427 GDP + 8 tRNA(Val), cytoplasmic + 10 tRNA(Ile), cytoplasmic + 10 tRNA(Leu), cytoplasmic + 3 tRNA(Trp), cytoplasmic + 3 tRNA(Met), cytoplasmic + tRNA(Cys), cytoplasmic + 5 tRNA(His), cytoplasmic + 6 tRNA(Tyr), cytoplasmic + 27 tRNA(Ala), cytoplasmic + 11 tRNA(Asn), cytoplasmic + 7 tRNA(Gln), cytoplasmic + 17 tRNA(Gly), cytoplasmic + 23 tRNA(Lys), cytoplasmic + 7 tRNA(Phe), cytoplasmic + 3 tRNA(Pro), cytoplasmic + 13 tRNA(Ser), cytoplasmic + 18 tRNA(Thr), cytoplasmic + 3 tRNA(Asp), cytoplasmic + 23 s_1583 + 15 s_1591 + KLMA 80365 peptide  (cytoplasm)

17121. r_KLMA_80399_peptide_translation
   1279 ATP + 2558 H2O + 1279 GTP + 27 Val-tRNA(Val) + 29 Ile-tRNA(Ile) + 33 Leu-tRNA(Leu) + 2 Trp-tRNA(Trp) + 11 Met-tRNA(Met) + 3 Cys-tRNA(Cys) + 8 His-tRNA(His) + 17 Tyr-tRNA(Tyr) + 30 Ala-tRNA(Ala) + 23 Asn-tRNA(Asn) + 17 Gln-tRNA(Gln) + 17 Gly-tRNA(Gly) + 99 Lys-tRNA(Lys) + 25 Phe-tRNA(Phe) + 23 Pro-tRNA(Pro) + 61 Ser-tRNA(Ser) + 30 Thr-tRNA(Thr) + 74 Asp-tRNA(Asp) + 29 s_0428 + 81 s_0748 => 2558 H+ + 1279 ADP + 2558 phosphate + 1279 GDP + 27 tRNA(Val), cytoplasmic + 29 tRNA(Ile), cytoplasmic + 33 tRNA(Leu), cytoplasmic + 2 tRNA(Trp), cytoplasmic + 11 tRNA(Met), cytoplasmic + 3 tRNA(Cys), cytoplasmic + 8 tRNA(His), cytoplasmic + 17 tRNA(Tyr), cytoplasmic + 30 tRNA(Ala), cytoplasmic + 23 tRNA(Asn), cytoplasmic + 17 tRNA(Gln), cytoplasmic + 17 tRNA(Gly), cytoplasmic + 99 tRNA(Lys), cytoplasmic + 25 tRNA(Phe), cytoplasmic + 23 tRNA(Pro), cytoplasmic + 61 tRNA(Ser), cytoplasmic + 30 tRNA(Thr), cytoplasmic + 74 tRNA(Asp), cytoplasmic + 29 s_1583 + 81 s_1591 + KLMA 80399 peptide  (cytoplasm)

17122. r_KLMA_80401_peptide_translation
   867 ATP + 1734 H2O + 867 GTP + 29 Val-tRNA(Val) + 23 Ile-tRNA(Ile) + 47 Leu-tRNA(Leu) + Trp-tRNA(Trp) + 14 Met-tRNA(Met) + Cys-tRNA(Cys) + 3 His-tRNA(His) + 6 Tyr-tRNA(Tyr) + 38 Ala-tRNA(Ala) + 21 Asn-tRNA(Asn) + 23 Gln-tRNA(Gln) + 24 Gly-tRNA(Gly) + 34 Lys-tRNA(Lys) + 15 Phe-tRNA(Phe) + 15 Pro-tRNA(Pro) + 26 Ser-tRNA(Ser) + 21 Thr-tRNA(Thr) + 37 Asp-tRNA(Asp) + 21 s_0428 + 34 s_0748 => 1734 H+ + 867 ADP + 1734 phosphate + 867 GDP + 29 tRNA(Val), cytoplasmic + 23 tRNA(Ile), cytoplasmic + 47 tRNA(Leu), cytoplasmic + tRNA(Trp), cytoplasmic + 14 tRNA(Met), cytoplasmic + tRNA(Cys), cytoplasmic + 3 tRNA(His), cytoplasmic + 6 tRNA(Tyr), cytoplasmic + 38 tRNA(Ala), cytoplasmic + 21 tRNA(Asn), cytoplasmic + 23 tRNA(Gln), cytoplasmic + 24 tRNA(Gly), cytoplasmic + 34 tRNA(Lys), cytoplasmic + 15 tRNA(Phe), cytoplasmic + 15 tRNA(Pro), cytoplasmic + 26 tRNA(Ser), cytoplasmic + 21 tRNA(Thr), cytoplasmic + 37 tRNA(Asp), cytoplasmic + 21 s_1583 + 34 s_1591 + KLMA 80401 peptide  (cytoplasm)

17123. r_KLMA_80402_peptide_translation
   171 ATP + 342 H2O + 171 GTP + 3 Val-tRNA(Val) + 2 Ile-tRNA(Ile) + 6 Leu-tRNA(Leu) + 3 Trp-tRNA(Trp) + 3 Met-tRNA(Met) + His-tRNA(His) + 2 Tyr-tRNA(Tyr) + 3 Ala-tRNA(Ala) + 4 Asn-tRNA(Asn) + 3 Gln-tRNA(Gln) + Gly-tRNA(Gly) + 7 Lys-tRNA(Lys) + 3 Phe-tRNA(Phe) + 4 Pro-tRNA(Pro) + 9 Ser-tRNA(Ser) + 5 Thr-tRNA(Thr) + 12 Asp-tRNA(Asp) + 2 s_0428 + 12 s_0748 => 342 H+ + 171 ADP + 342 phosphate + 171 GDP + 3 tRNA(Val), cytoplasmic + 2 tRNA(Ile), cytoplasmic + 6 tRNA(Leu), cytoplasmic + 3 tRNA(Trp), cytoplasmic + 3 tRNA(Met), cytoplasmic + tRNA(His), cytoplasmic + 2 tRNA(Tyr), cytoplasmic + 3 tRNA(Ala), cytoplasmic + 4 tRNA(Asn), cytoplasmic + 3 tRNA(Gln), cytoplasmic + tRNA(Gly), cytoplasmic + 7 tRNA(Lys), cytoplasmic + 3 tRNA(Phe), cytoplasmic + 4 tRNA(Pro), cytoplasmic + 9 tRNA(Ser), cytoplasmic + 5 tRNA(Thr), cytoplasmic + 12 tRNA(Asp), cytoplasmic + 2 s_1583 + 12 s_1591 + KLMA 80402 peptide  (cytoplasm)

17124. r_KLMA_80413_peptide_translation
   513 ATP + 1026 H2O + 513 GTP + 18 Val-tRNA(Val) + 13 Ile-tRNA(Ile) + 23 Leu-tRNA(Leu) + 2 Trp-tRNA(Trp) + 4 Met-tRNA(Met) + Cys-tRNA(Cys) + 2 His-tRNA(His) + 8 Tyr-tRNA(Tyr) + 35 Ala-tRNA(Ala) + 11 Asn-tRNA(Asn) + 10 Gln-tRNA(Gln) + 11 Gly-tRNA(Gly) + 37 Lys-tRNA(Lys) + 4 Phe-tRNA(Phe) + 15 Pro-tRNA(Pro) + 14 Ser-tRNA(Ser) + 13 Thr-tRNA(Thr) + 4 Asp-tRNA(Asp) + 12 s_0428 + 19 s_0748 => 1026 H+ + 513 ADP + 1026 phosphate + 513 GDP + 18 tRNA(Val), cytoplasmic + 13 tRNA(Ile), cytoplasmic + 23 tRNA(Leu), cytoplasmic + 2 tRNA(Trp), cytoplasmic + 4 tRNA(Met), cytoplasmic + tRNA(Cys), cytoplasmic + 2 tRNA(His), cytoplasmic + 8 tRNA(Tyr), cytoplasmic + 35 tRNA(Ala), cytoplasmic + 11 tRNA(Asn), cytoplasmic + 10 tRNA(Gln), cytoplasmic + 11 tRNA(Gly), cytoplasmic + 37 tRNA(Lys), cytoplasmic + 4 tRNA(Phe), cytoplasmic + 15 tRNA(Pro), cytoplasmic + 14 tRNA(Ser), cytoplasmic + 13 tRNA(Thr), cytoplasmic + 4 tRNA(Asp), cytoplasmic + 12 s_1583 + 19 s_1591 + KLMA 80413 peptide  (cytoplasm)

17125. PH20 signal peptide recognition
   PH20_peptide => PH20_translocate_1  (cytoplasm)

17126. PH20 signal peptide recognition
   PH20_translocate_1 => PH20_translocate_2  (cytoplasm)

17127. Biding of PH20-SRPC-SRC to the translocator SEC61C SRCPC and SRC dissociation
   2 H2O + 2 GTP + PH20_translocate_2 => H+ + 2 phosphate + 2 GDP + PH20_translocate_3  (cytoplasm)

17128. Biding of PH20-SRPC-SRC to the translocator SEC61C alternative SRCPC and SRC dissociation
   2 H2O + 2 GTP + PH20_translocate_2 => H+ + 2 phosphate + 2 GDP + PH20_translocate_3  (cytoplasm)

17129. r_PH20_peptide_translation
   1091 ATP + 2182 H2O + 1091 GTP + 37 Val-tRNA(Val) + 34 Ile-tRNA(Ile) + 50 Leu-tRNA(Leu) + 11 Trp-tRNA(Trp) + 10 Met-tRNA(Met) + 12 Cys-tRNA(Cys) + 5 His-tRNA(His) + 23 Tyr-tRNA(Tyr) + 41 Ala-tRNA(Ala) + 30 Asn-tRNA(Asn) + 19 Gln-tRNA(Gln) + 27 Gly-tRNA(Gly) + 33 Lys-tRNA(Lys) + 28 Phe-tRNA(Phe) + 31 Pro-tRNA(Pro) + 38 Ser-tRNA(Ser) + 33 Thr-tRNA(Thr) + 31 Asp-tRNA(Asp) + 18 s_0428 + 34 s_0748 => 2182 H+ + 1091 ADP + 2182 phosphate + 1091 GDP + 37 tRNA(Val), cytoplasmic + 34 tRNA(Ile), cytoplasmic + 50 tRNA(Leu), cytoplasmic + 11 tRNA(Trp), cytoplasmic + 10 tRNA(Met), cytoplasmic + 12 tRNA(Cys), cytoplasmic + 5 tRNA(His), cytoplasmic + 23 tRNA(Tyr), cytoplasmic + 41 tRNA(Ala), cytoplasmic + 30 tRNA(Asn), cytoplasmic + 19 tRNA(Gln), cytoplasmic + 27 tRNA(Gly), cytoplasmic + 33 tRNA(Lys), cytoplasmic + 28 tRNA(Phe), cytoplasmic + 31 tRNA(Pro), cytoplasmic + 38 tRNA(Ser), cytoplasmic + 33 tRNA(Thr), cytoplasmic + 31 tRNA(Asp), cytoplasmic + 18 s_1583 + 34 s_1591 + PH20_peptide  (cytoplasm)